A KEGG organism pathway
Organism: Mycobacterium intracellulare subsp. yongonense (Prokaryotes > Bacteria > Actinomycetota > Mycobacterium)
Derived from the reference map by orthology, which does not show that the pathway is active here.

## Genes
  OEM_13860: glycosyl transferase, group 4 family protein [K02851; EC 2.7.8.33, 2.7.8.35]
  OEM_18160: hypothetical protein [K00640; EC 2.3.1.30]

Name of this pathway: Exopolysaccharide biosynthesis - Mycobacterium intracellulare subsp. yongonense
KEGG pathway myo00543
Class: Metabolism > Glycan biosynthesis and metabolism

Extracellular polysaccharides or exopolysaccharides (EPS) are diverse macromolecules synthesized by microorganisms and secreted into the surrounding environment. Major parts of biofilms for bacterial communities are formed by exopolysaccharides, such as colonic acid, alginate, Psl polysaccharide, poly-N-acetyl-glucosamine and vibrio polysaccharide. Other examples of EPSs include amylovoran and stewartan in plant-pathogenic bacteria, as well as industrially used xanthan.
